Metabolic pathways - Actinokineospora auranticolor (part 4 of 4)
KEGG pathway aaur01100
Organism: Actinokineospora auranticolor (Prokaryotes > Bacteria > Actinomycetota > Actinokineospora)
Genes are placed on KEGG's reference pathway by orthology. The organism may not use every step.
Only part of this genome's gene assignments is listed here.

Further reactions
- Xanthine <=> Xanthosine 5'-phosphate. Xanthosine 5'-phosphate + Diphosphate <=> Xanthine + 5-Phospho-alpha-D-ribose 1-diphosphate (R02142, EC 2.4.2.8). Catalysed by hypoxanthine phosphoribosyltransferase: hpt.
- Xanthosine 5'-phosphate <=> Xanthosine. Xanthosine 5'-phosphate + H2O <=> Xanthosine + Orthophosphate (R02719, EC 3.1.3.5). Catalysed by 5'-nucleotidase: V5P93_000186.
- dGTP <=> dGMP. dGTP + H2O <=> dGMP + Diphosphate (R01855, EC 3.6.1.-). Catalysed by XTP/dITP diphosphohydrolase: rdgB (V5P93_001315).
- Deoxyguanosine <=> dGMP. dGMP + H2O <=> Deoxyguanosine + Orthophosphate (R01968, EC 3.1.3.5). Catalysed by 5'-nucleotidase: V5P93_000186.
- Tetrahydrofolate <=> 10-Formyltetrahydrofolate. 10-Formyltetrahydrofolate + H2O <=> Formate + Tetrahydrofolate (R00944, EC 3.5.1.10). Catalysed by formyltetrahydrofolate deformylase: purU (V5P93_006982).
- Tetrahydrofolate <=> 5,10-Methenyltetrahydrofolate. 5'-Phosphoribosylglycinamide + 5,10-Methenyltetrahydrofolate + H2O <=> 5'-Phosphoribosyl-N-formylglycinamide + Tetrahydrofolate (R04326, EC 2.1.2.2). Catalysed by phosphoribosylglycinamide formyltransferase 1: purN.
- dATP <=> dADP. dATP + Pyruvate <=> dADP + Phosphoenolpyruvate (R01138, EC 2.7.1.40). Catalysed by pyruvate kinase: pyk.
- dAMP <=> Deoxyadenosine. dAMP + H2O <=> Deoxyadenosine + Orthophosphate (R02088, EC 3.1.3.5). Catalysed by 5'-nucleotidase: V5P93_000186.
- Dimethyl sulfone <=> Methanesulfonic acid. Dimethyl sulfone + 2 Reduced FMN + 2 Oxygen <=> Methanesulfonic acid + Formaldehyde + 2 FMN + 2 H2O (R10203, EC 1.14.14.35). Catalysed by dimethylsulfone monooxygenase: sfnG (V5P93_001859).
- Cob(I)yrinate a,c diamide <=> Adenosyl cobyrinate a,c diamide. Cob(I)yrinate a,c diamide + ATP <=> Adenosyl cobyrinate a,c diamide + Triphosphate (R05220, EC 2.5.1.17). Catalysed by cob(I)alamin adenosyltransferase: cobO.
- IMP <=> Hypoxanthine. IMP + Diphosphate <=> Hypoxanthine + 5-Phospho-alpha-D-ribose 1-diphosphate (R01132, EC 2.4.2.8). Catalysed by hypoxanthine phosphoribosyltransferase: hpt.
- Dimethylallyl diphosphate <=> tRNA containing 6-isopentenyladenosine. Dimethylallyl diphosphate + tRNA adenine <=> Diphosphate + tRNA containing 6-isopentenyladenosine (R01122, EC 2.5.1.75). Catalysed by tRNA dimethylallyltransferase: miaA (V5P93_006038).
- 3-Methyl-2-oxobutanoic acid <=> [Dihydrolipoyllysine-residue (2-methylpropanoyl)transferase] S-(2-methylpropanoyl)dihydrolipoyllysine. 3-Methyl-2-oxobutanoic acid + Enzyme N6-(lipoyl)lysine <=> [Dihydrolipoyllysine-residue (2-methylpropanoyl)transferase] S-(2-methylpropanoyl)dihydrolipoyllysine + CO2 (R01701, EC 1.2.4.4). Catalysed by 2-oxoisovalerate dehydrogenase E1 component subunit alpha: pdhA.
- 2-Oxobutanoate <=> 2-(alpha-Hydroxypropyl)thiamine diphosphate. 2-Oxobutanoate + Thiamin diphosphate <=> 2-(alpha-Hydroxypropyl)thiamine diphosphate + CO2 (R10996, EC 1.2.4.4). Catalysed by 2-oxoisovalerate dehydrogenase E1 component subunit alpha: pdhA.
- 2-(alpha-Hydroxypropyl)thiamine diphosphate <=> Enzyme N6-(S-propyldihydrolipoyl)lysine. 2-(alpha-Hydroxypropyl)thiamine diphosphate + Enzyme N6-(lipoyl)lysine <=> Enzyme N6-(S-propyldihydrolipoyl)lysine + Thiamin diphosphate (R10997, EC 1.2.4.4). Catalysed by 2-oxoisovalerate dehydrogenase E1 component subunit alpha: pdhA.
- (S)-3-Methyl-2-oxopentanoic acid <=> [Dihydrolipoyllysine-residue (2-methylpropanoyl)transferase] S-(2-methylbutanoyl)dihydrolipoyllysine. (S)-3-Methyl-2-oxopentanoic acid + Enzyme N6-(lipoyl)lysine <=> [Dihydrolipoyllysine-residue (2-methylpropanoyl)transferase] S-(2-methylbutanoyl)dihydrolipoyllysine + CO2 (R04225, EC 1.2.4.4). Catalysed by 2-oxoisovalerate dehydrogenase E1 component subunit alpha: pdhA.
- D-Fructose <=> D-Fructose 6-phosphate. ATP + D-Fructose <=> ADP + D-Fructose 6-phosphate (R00760, EC 2.7.1.4). Catalysed by fructokinase: V5P93_002654.
- beta-D-Glucose <=> beta-D-Glucose 6-phosphate. Polyphosphate + beta-D-Glucose <=> Polyphosphate + beta-D-Glucose 6-phosphate (R02187, EC 2.7.1.63). Catalysed by polyphosphate glucokinase: V5P93_005972.
- CMP <=> Cytidine. CMP + H2O <=> Cytidine + Orthophosphate (R00511, EC 3.1.3.5). Catalysed by 5'-nucleotidase: V5P93_000186.
- Uracil <=> Pseudouridine 5'-phosphate. Uracil + D-Ribose 5-phosphate <=> Pseudouridine 5'-phosphate + H2O (R01055, EC 4.2.1.70). Catalysed by pseudouridylate synthase: V5P93_005987.
- CDP <=> CMP. ATP + CMP <=> ADP + CDP (R00512, EC 2.7.4.25). Catalysed by CMP/dCMP kinase: cmk (V5P93_002451).
- dCTP <=> dUTP. dCTP + H2O <=> dUTP + Ammonia (R02325, EC 3.5.4.13). Catalysed by dCTP deaminase: dcd (V5P93_007309).
- dUDP <=> dUMP. ATP + dUMP <=> ADP + dUDP (R02098, EC 2.7.4.9). Catalysed by dTMP kinase: tmk.
- Cadaverine <=> 5-Aminopentanal. Cadaverine + H2O + Oxygen <=> 5-Aminopentanal + Ammonia + Hydrogen peroxide (R06740, EC 1.4.3.21). Catalysed by primary-amine oxidase: V5P93_002517.
- L-Serine <=> 5,10-Methylenetetrahydromethanopterin. L-Serine + 5,6,7,8-Tetrahydromethanopterin <=> 5,10-Methylenetetrahydromethanopterin + Glycine + H2O (R09099, EC 2.1.2.1). Catalysed by glycine hydroxymethyltransferase: glyA.
- Chitin <=> N-Acetyl-D-glucosamine. Chitin + H2O <=> N-Acetyl-D-glucosamine + Chitin (R01206, EC 3.2.1.14). Catalysed by chitinase: V5P93_001969, V5P93_002611, V5P93_004254.
- Chitin <=> Chitobiose. Chitin + H2O <=> Chitobiose + Chitin (R02334, EC 3.2.1.14). Catalysed by chitinase: V5P93_001969, V5P93_002611, V5P93_004254.
- Uroporphyrinogen I <=> Coproporphyrinogen I. Uroporphyrinogen I <=> Coproporphyrinogen I + 4 CO2 (R04972, EC 4.1.1.37). Catalysed by uroporphyrinogen decarboxylase: hemE.
- Protoporphyrin <=> Magnesium protoporphyrin. ATP + Protoporphyrin + Magnesium cation + H2O <=> ADP + Orthophosphate + Magnesium protoporphyrin + 2 H+ (R03877, EC 6.6.1.1). Catalysed by magnesium chelatase subunit D: V5P93_004635.
- Heme O <=> Heme A. Heme O + H2O + 2 Acceptor <=> Heme A + 2 Reduced acceptor (R07412, EC 1.17.99.9). Catalysed by heme a synthase: V5P93_004768.
- Hydroxyproline <=> L-1-Pyrroline-3-hydroxy-5-carboxylate. Hydroxyproline + NAD+ <=> L-1-Pyrroline-3-hydroxy-5-carboxylate + NADH + H+ (R03291, EC 1.5.1.2). Catalysed by pyrroline-5-carboxylate reductase: proC.
- Hydroxyproline <=> L-1-Pyrroline-3-hydroxy-5-carboxylate. Hydroxyproline + NADP+ <=> L-1-Pyrroline-3-hydroxy-5-carboxylate + NADPH + H+ (R03293, EC 1.5.1.2). Catalysed by pyrroline-5-carboxylate reductase: proC.
- UMP <=> Uridine. UMP + H2O <=> Uridine + Orthophosphate (R00963, EC 3.1.3.5). Catalysed by 5'-nucleotidase: V5P93_000186.
- UMP <=> Uracil. UMP + Diphosphate <=> Uracil + 5-Phospho-alpha-D-ribose 1-diphosphate (R00966, EC 2.4.2.9). Catalysed by uracil phosphoribosyltransferase: upp (V5P93_006630); pyrimidine operon attenuation protein / uracil phosphoribosyltransferase: pyrR (V5P93_001882).
- Thiamin diphosphate <=> Thiamin monophosphate. Thiamin diphosphate + H2O <=> Thiamin monophosphate + Orthophosphate (R00615, EC 3.6.1.-). Catalysed by ribosome biogenesis GTPase / thiamine phosphate phosphatase: rsgA.
- Inositol 1-phosphate <=> myo-Inositol. Inositol 1-phosphate + H2O <=> myo-Inositol + Orthophosphate (R01185, EC 3.1.3.25). Catalysed by myo-inositol-1(or 4)-monophosphatase: V5P93_005971.
- UDP-N-acetylmuramoyl-L-alanyl-gamma-D-glutamyl-meso-2,6-diaminopimelate <=> UDP-N-acetylmuramoyl-L-alanyl-D-glutamyl-6-carboxy-L-lysyl-D-alanyl-D-alanine. ATP + UDP-N-acetylmuramoyl-L-alanyl-gamma-D-glutamyl-meso-2,6-diaminopimelate + D-Alanyl-D-alanine <=> ADP + Orthophosphate + UDP-N-acetylmuramoyl-L-alanyl-D-glutamyl-6-carboxy-L-lysyl-D-alanyl-D-alanine (R04617, EC 6.3.2.10). Catalysed by UDP-N-acetylmuramoyl-tripeptide--D-alanyl-D-alanine ligase: murF (V5P93_005439).
- UDP-N-acetylmuramoyl-L-alanyl-D-glutamyl-6-carboxy-L-lysyl-D-alanyl-D-alanine <=> Undecaprenyl-diphospho-N-acetylmuramoyl-L-alanyl-D-glutamyl-meso-2,6-diaminopimeloyl-D-alanyl-D-alanine. UDP-N-acetylmuramoyl-L-alanyl-D-glutamyl-6-carboxy-L-lysyl-D-alanyl-D-alanine + di-trans,poly-cis-Undecaprenyl phosphate <=> UMP + Undecaprenyl-diphospho-N-acetylmuramoyl-L-alanyl-D-glutamyl-meso-2,6-diaminopimeloyl-D-alanyl-D-alanine (R05630, EC 2.7.8.13). Catalysed by phospho-N-acetylmuramoyl-pentapeptide-transferase: mraY (V5P93_005438).
- Undecaprenyl-diphospho-N-acetylmuramoyl-L-alanyl-D-glutamyl-meso-2,6-diaminopimeloyl-D-alanyl-D-alanine <=> Undecaprenyl-diphospho-N-acetylmuramoyl-(N-acetylglucosamine)-L-alanyl-D-glutamyl-meso-2,6-diaminopimeloyl-D-alanyl-D-alanine. Undecaprenyl-diphospho-N-acetylmuramoyl-L-alanyl-D-glutamyl-meso-2,6-diaminopimeloyl-D-alanyl-D-alanine + UDP-N-acetyl-alpha-D-glucosamine <=> Undecaprenyl-diphospho-N-acetylmuramoyl-(N-acetylglucosamine)-L-alanyl-D-glutamyl-meso-2,6-diaminopimeloyl-D-alanyl-D-alanine + UDP (R05032, EC 2.4.1.227). Catalysed by UDP-N-acetylglucosamine--N-acetylmuramyl-(pentapeptide) pyrophosphoryl-undecaprenol N-acetylglucosamine transferase: murG (V5P93_005435).
- D-Glucuronolactone <=> D-Glucarate. D-Glucuronolactone + NAD+ + 2 H2O <=> D-Glucarate + NADH + H+ (R02957, EC 1.2.1.3). Catalysed by aldehyde dehydrogenase (NAD+): V5P93_001394.
- Indole-3-acetaldehyde <=> Indole-3-acetate. Indole-3-acetaldehyde + NAD+ + H2O <=> Indole-3-acetate + NADH + H+ (R02678, EC 1.2.1.3). Catalysed by aldehyde dehydrogenase (NAD+): V5P93_001394.
- (Indol-3-yl)acetamide <=> Indole-3-acetate. (Indol-3-yl)acetamide + H2O <=> Indole-3-acetate + Ammonia (R03096, EC 3.5.1.4). Catalysed by amidase: V5P93_003868.
- 3-Indoleacetonitrile <=> Indole-3-acetate. 3-Indoleacetonitrile + 2 H2O <=> Indole-3-acetate + Ammonia (R03093, EC 3.5.5.1). Catalysed by nitrilase: V5P93_004269.
- Phenylacetyl-CoA <=> Phenylacetic acid. Phenylacetyl-CoA + H2O <=> Phenylacetic acid + CoA (R09840, EC 3.1.2.-). Catalysed by acyl-CoA thioesterase: paaI (V5P93_004710).
- 3-Hydroxyanthranilate <=> Cinnavalininate. 2 3-Hydroxyanthranilate + 4 Oxygen <=> Cinnavalininate + 2 Superoxide + 2 Hydrogen peroxide + 2 H+ (R02670, EC 1.11.1.21, 1.11.1.6). Catalysed by catalase: V5P93_004278, V5P93_005237; catalase-peroxidase: katG.
- Nicotinate D-ribonucleotide <=> Nicotinate. Nicotinate D-ribonucleotide + Diphosphate + ADP + Orthophosphate <=> Nicotinate + 5-Phospho-alpha-D-ribose 1-diphosphate + ATP + H2O + H+ (R01724, EC 6.3.4.21). Catalysed by nicotinate phosphoribosyltransferase: V5P93_001303.
- Nicotinate D-ribonucleotide <=> Deamino-NAD+. Deamino-NAD+ + H2O <=> AMP + Nicotinate D-ribonucleotide (R03004, EC 3.6.1.22). Catalysed by NAD+ diphosphatase: nudC (V5P93_001067).
- Nicotinate D-ribonucleotide <=> Nicotinate D-ribonucleoside. Nicotinate D-ribonucleotide + H2O <=> Nicotinate D-ribonucleoside + Orthophosphate (R03346, EC 3.1.3.5). Catalysed by 5'-nucleotidase: V5P93_000186.
- dGDP <=> dGTP. dGTP + Pyruvate <=> dGDP + Phosphoenolpyruvate (R01858, EC 2.7.1.40). Catalysed by pyruvate kinase: pyk.
- dGDP <=> dGMP. ATP + dGMP <=> ADP + dGDP (R02090, EC 2.7.4.8). Catalysed by guanylate kinase: gmk.
- dCDP <=> dCMP. ATP + dCMP <=> ADP + dCDP (R01665, EC 2.7.4.25). Catalysed by CMP/dCMP kinase: cmk.
- Links Enzyme N6-(lipoyl)lysine + 4-Methyl-2-oxopentanoate and [Dihydrolipoyllysine-residue (2-methylpropanoyl)transferase] S-(3-methylbutanoyl)dihydrolipoyllysine. 4-Methyl-2-oxopentanoate + Enzyme N6-(lipoyl)lysine <=> [Dihydrolipoyllysine-residue (2-methylpropanoyl)transferase] S-(3-methylbutanoyl)dihydrolipoyllysine + CO2 (R01702, EC 1.2.4.4). Catalysed by 2-oxoisovalerate dehydrogenase E1 component subunit alpha: pdhA.
- L-Alanine <=> Pyruvate. L-Alanine + NAD+ + H2O <=> Pyruvate + Ammonia + NADH + H+ (R00396, EC 1.4.1.1). Catalysed by alanine dehydrogenase: ald (V5P93_006456).
- L-Alanine <=> D-Alanine (R00401, EC 5.1.1.1). Catalysed by alanine racemase: alr (V5P93_006765).
- 2,3-Dihydroxytoluene <=> 2-Hydroxy-6-keto-2,4-heptadienoate. 2,3-Dihydroxytoluene + Oxygen <=> 2-Hydroxy-6-keto-2,4-heptadienoate (R04089, EC 1.13.11.2). Catalysed by catechol 2,3-dioxygenase: V5P93_000417.
- L-Citrulline <=> L-Arginine. L-Arginine + H2O <=> L-Citrulline + Ammonia (R00552, EC 3.5.3.6). Catalysed by arginine deiminase: V5P93_000093, V5P93_005615.
- 4-Guanidinobutanamide <=> 4-Guanidinobutanoate. 4-Guanidinobutanamide + H2O <=> 4-Guanidinobutanoate + Ammonia (R03180, EC 3.5.1.4). Catalysed by amidase: V5P93_003868.
- Indole <=> L-Tryptophan. L-Serine + Indole <=> L-Tryptophan + H2O (R00674, EC 4.2.1.20). Catalysed by tryptophan synthase alpha chain: trpA; tryptophan synthase beta chain: V5P93_004480.
- Pyridoxal phosphate <=> Pyridoxamine phosphate. Pyridoxamine phosphate + H2O + Oxygen <=> Pyridoxal phosphate + Ammonia + Hydrogen peroxide (R00277, EC 1.4.3.5). Catalysed by pyridoxamine 5'-phosphate oxidase: pdxH.
- O-Phospho-L-serine <=> L-Cysteine. O-Phospho-L-serine + Hydrogen sulfide <=> L-Cysteine + Orthophosphate (R07274, EC 2.5.1.47). Catalysed by cysteine synthase: V5P93_005121, V5P93_006924.
- Thymidine <=> dTMP. dTMP + H2O <=> Thymidine + Orthophosphate (R01569, EC 3.1.3.5). Catalysed by 5'-nucleotidase: V5P93_000186.
- 7,8-Diaminononanoate <=> 8-Amino-7-(carboxyamino)nonanoate. 7,8-Diaminononanoate + CO2 <=> 8-Amino-7-(carboxyamino)nonanoate (R12933, EC 6.3.3.3). Catalysed by dethiobiotin synthetase: bioD.
- ADP-glucose <=> alpha-Maltose 1-phosphate. ADP-glucose + D-Glucose 1-phosphate <=> ADP + alpha-Maltose 1-phosphate (R11530, EC 2.4.1.342). Catalysed by alpha-maltose-1-phosphate synthase: glgA (V5P93_000982).
- Starch <=> Dextrin. Starch <=> Dextrin + Maltose (R02112, EC 3.2.1.1). Catalysed by maltose alpha-D-glucosyltransferase / alpha-amylase: treS (V5P93_001628), treS (V5P93_005799).
- Maltodextrin <=> Maltose. Maltodextrin + H2O <=> Maltose (R11262, EC 3.2.1.1). Catalysed by maltose alpha-D-glucosyltransferase / alpha-amylase: treS.
- Maltose <=> alpha,alpha-Trehalose (R01557, EC 5.4.99.16). Catalysed by maltose alpha-D-glucosyltransferase / alpha-amylase: treS.
- Maltose <=> D-Glucose. Amylose + n D-Glucose <=> n Maltose (R05196, EC 2.4.1.25). Catalysed by 4-alpha-glucanotransferase: malQ.
- Tyramine <=> 4-Hydroxyphenylacetaldehyde. Tyramine + H2O + Oxygen <=> 4-Hydroxyphenylacetaldehyde + Ammonia + Hydrogen peroxide (R02382, EC 1.4.3.21). Catalysed by primary-amine oxidase: V5P93_002517.
- 1,3-Diaminopropane <=> 3-Aminopropanal. 1,3-Diaminopropane + Oxygen + H2O <=> 3-Aminopropanal + Ammonia + Hydrogen peroxide (R03139, EC 1.4.3.21). Catalysed by primary-amine oxidase: V5P93_002517.
- Reduced FMN <=> Dimethylbenzimidazole. Reduced FMN + Oxygen <=> Dimethylbenzimidazole + D-Erythrose 4-phosphate + H2O (R09083, EC 1.13.11.79). Catalysed by 5,6-dimethylbenzimidazole synthase: bluB (V5P93_004308).
- dTDP-3-amino-2,3,6-trideoxy-C-methyl-D-erythro-hexopyranos-4-ulose <=> dTDP-L-4-oxovancosamine (R06628, EC 5.1.3.-). Catalysed by 5-epimerase: knm31, rfbC.
- Ureidoacrylate <=> Aminoacrylate. Ureidoacrylate + H2O <=> Aminoacrylate + Carbamate (R09980, EC 3.5.1.110). Catalysed by ureidoacrylate peracid hydrolase: V5P93_002616.
- Dopamine <=> 3,4-Dihydroxyphenylacetaldehyde. Dopamine + H2O + Oxygen <=> 3,4-Dihydroxyphenylacetaldehyde + Ammonia + Hydrogen peroxide (R04300, EC 1.4.3.21). Catalysed by primary-amine oxidase: V5P93_002517.
- Propanoate <=> Propanoyl-CoA. ATP + Propanoate + CoA <=> AMP + Diphosphate + Propanoyl-CoA (R00925, EC 6.2.1.1). Catalysed by acetyl-CoA synthetase: acs.
- myo-Inositol 4-phosphate <=> myo-Inositol. myo-Inositol 4-phosphate + H2O <=> myo-Inositol + Orthophosphate (R01186, EC 3.1.3.25). Catalysed by myo-inositol-1(or 4)-monophosphatase: V5P93_005971.
- Glycerone <=> Glycerone phosphate. Phosphoenolpyruvate + Glycerone <=> Pyruvate + Glycerone phosphate (R01012, EC 2.7.1.121). Catalysed by phosphoenolpyruvate---glycerone phosphotransferase subunit DhaK: dhaK (V5P93_006139); phosphoenolpyruvate---glycerone phosphotransferase subunit DhaL: dhaL (V5P93_006138); phosphoenolpyruvate---glycerone phosphotransferase subunit DhaM: dhaM (V5P93_006137).
- 4-Aminobutyraldehyde <=> 4-Aminobutanoate. 4-Aminobutyraldehyde + NADP+ + H2O <=> 4-Aminobutanoate + NADPH + H+ (R01986, EC 1.2.1.3). Catalysed by aldehyde dehydrogenase (NAD+): V5P93_001394.
- 4-Aminobutyraldehyde <=> 4-Aminobutanoate. 4-Aminobutyraldehyde + NAD+ + H2O <=> 4-Aminobutanoate + NADH + H+ (R02549, EC 1.2.1.3). Catalysed by aldehyde dehydrogenase (NAD+): V5P93_001394.
- N-Methylputrescine <=> 1-Methylpyrrolinium. N-Methylputrescine + Oxygen + H+ <=> 1-Methylpyrrolinium + Hydrogen peroxide + Ammonia (R04027, EC 1.4.3.21). Catalysed by primary-amine oxidase: V5P93_002517.
- L-Glutamate 5-semialdehyde <=> L-Glutamate. L-Glutamate 5-semialdehyde + NAD+ + H2O <=> L-Glutamate + NADH + H+ (R00245, EC 1.2.1.88). Catalysed by 1-pyrroline-5-carboxylate dehydrogenase: pruA.
- sn-Glycerol 3-phosphate <=> Glycerol. ATP + Glycerol <=> ADP + sn-Glycerol 3-phosphate (R00847, EC 2.7.1.30). Catalysed by glycerol kinase: glpK (V5P93_006604).
- 1,2-Diacyl-sn-glycerol <=> Phosphatidate. ATP + 1,2-Diacyl-sn-glycerol <=> ADP + Phosphatidate (R02240, EC 2.7.1.107). Catalysed by diacylglycerol kinase (ATP): V5P93_002901.
- N-Acetyl-D-glucosamine 6-phosphate <=> D-Glucosamine 6-phosphate. N-Acetyl-D-glucosamine 6-phosphate + H2O <=> D-Glucosamine 6-phosphate + Acetate (R02059, EC 3.5.1.25). Catalysed by N-acetylglucosamine-6-phosphate deacetylase: nagA (V5P93_007264).
- 1-Aminocyclopropane-1-carboxylate <=> 2-Oxobutanoate. 1-Aminocyclopropane-1-carboxylate + H2O <=> 2-Oxobutanoate + Ammonia (R00997, EC 3.5.99.7). Catalysed by 1-aminocyclopropane-1-carboxylate deaminase: V5P93_002849.
- CDP-diacylglycerol <=> Phosphatidylglycerophosphate. CDP-diacylglycerol + sn-Glycerol 3-phosphate <=> CMP + Phosphatidylglycerophosphate (R01801, EC 2.7.8.5). Catalysed by CDP-diacylglycerol---glycerol-3-phosphate 3-phosphatidyltransferase: pgsA (V5P93_005477).
- D-Ornithine <=> D-Arginine. D-Arginine + H2O <=> D-Ornithine + Urea (R02458, EC 3.5.3.10). Catalysed by guanidinobutyrase / D-arginase: speB (V5P93_000692).
- Cys-Gly <=> Glycine + L-Cysteine. Cys-Gly + H2O <=> L-Cysteine + Glycine (R00899, EC 3.4.11.2). Catalysed by aminopeptidase N: pepN (V5P93_001392).
- R-S-Cysteinylglycine <=> S-Substituted L-cysteine. R-S-Cysteinylglycine + H2O <=> S-Substituted L-cysteine + Glycine (R04951, EC 3.4.11.2). Catalysed by aminopeptidase N: pepN.
- 4-Hydroxy-2-oxoglutarate <=> Glyoxylate. 4-Hydroxy-2-oxoglutarate <=> Pyruvate + Glyoxylate (R00470, EC 4.1.3.42). Catalysed by 2-dehydro-3-deoxyphosphogluconate aldolase / (4S)-4-hydroxy-2-oxoglutarate aldolase: eda.
- Nitrile <=> Ammonia. Nitrile + 2 H2O <=> Carboxylate + Ammonia (R00540, EC 3.5.5.1). Catalysed by nitrilase: V5P93_004269.
- ITP <=> IMP. ITP + H2O <=> IMP + Diphosphate (R00720, EC 3.6.1.66). Catalysed by XTP/dITP diphosphohydrolase: rdgB.
- ITP <=> IDP. ATP + IDP <=> ADP + ITP (R00722, EC 2.7.4.6). Catalysed by nucleoside-diphosphate kinase: ndk.
- D-Ribose <=> D-Ribose 5-phosphate. ATP + D-Ribose <=> ADP + D-Ribose 5-phosphate (R01051, EC 2.7.1.15). Catalysed by ribokinase: V5P93_007419.
- Histamine <=> L-Histidine. L-Histidine <=> Histamine + CO2 (R01167, EC 4.1.1.22). Catalysed by histidine decarboxylase: V5P93_002041.
- Cob(I)alamin <=> Cobamide coenzyme. ATP + Cob(I)alamin <=> Triphosphate + Cobamide coenzyme (R01492, EC 2.5.1.17). Catalysed by cob(I)alamin adenosyltransferase: cobO.
- Deoxycytidine <=> dCMP. dCMP + H2O <=> Deoxycytidine + Orthophosphate (R01664, EC 3.1.3.5). Catalysed by 5'-nucleotidase: V5P93_000186.
- Pyridoxal <=> Pyridoxamine. Pyridoxamine + H2O + Oxygen <=> Pyridoxal + Ammonia + Hydrogen peroxide (R01710, EC 1.4.3.5). Catalysed by pyridoxamine 5'-phosphate oxidase: pdxH.
- Pyridoxal <=> Pyridoxine. Pyridoxine + Oxygen <=> Pyridoxal + Hydrogen peroxide (R01711, EC 1.4.3.5). Catalysed by pyridoxamine 5'-phosphate oxidase: pdxH.
- Imidazole-4-acetaldehyde <=> Imidazole-4-acetate. Imidazole-4-acetaldehyde + NAD+ + H2O <=> Imidazole-4-acetate + NADH + H+ (R04065, EC 1.2.1.3). Catalysed by aldehyde dehydrogenase (NAD+): V5P93_001394.
- Nicotinamide-beta-riboside <=> Nicotinamide D-ribonucleotide. Nicotinamide D-ribonucleotide + H2O <=> Nicotinamide-beta-riboside + Orthophosphate (R02323, EC 3.1.3.5). Catalysed by 5'-nucleotidase: V5P93_000186.
- Nicotinamide D-ribonucleotide <=> NAD+. NAD+ + H2O <=> AMP + Nicotinamide D-ribonucleotide (R00103, EC 3.6.1.22). Catalysed by NAD+ diphosphatase: nudC.
- Nicotinamide D-ribonucleotide <=> NAD+. ATP + Nicotinamide D-ribonucleotide <=> Diphosphate + NAD+ (R00137, EC 2.7.7.18). Catalysed by nicotinate-nucleotide adenylyltransferase: nadD.
- Deoxyuridine <=> dUMP. dUMP + H2O <=> Deoxyuridine + Orthophosphate (R02102, EC 3.1.3.5). Catalysed by 5'-nucleotidase: V5P93_000186.
- 2-Deoxy-D-ribose 5-phosphate <=> D-Glyceraldehyde 3-phosphate. 2-Deoxy-D-ribose 5-phosphate <=> D-Glyceraldehyde 3-phosphate + Acetaldehyde (R01066, EC 4.1.2.4). Catalysed by deoxyribose-phosphate aldolase: deoC (V5P93_006634).
- 2-Deoxy-D-ribose 5-phosphate <=> Deoxyribose. 2-Deoxy-D-ribose 5-phosphate + ADP <=> Deoxyribose + ATP (R02750, EC 2.7.1.15). Catalysed by ribokinase: V5P93_007419.
- UDP-N-acetylmuramoyl-L-alanine <=> UDP-N-acetylmuramoyl-L-alanyl-D-glutamate. ATP + UDP-N-acetylmuramoyl-L-alanine + D-Glutamate <=> ADP + Orthophosphate + UDP-N-acetylmuramoyl-L-alanyl-D-glutamate (R02783, EC 6.3.2.9). Catalysed by UDP-N-acetylmuramoylalanine--D-glutamate ligase: murD (V5P93_005437).
- UDP-N-acetylmuramoyl-L-alanyl-gamma-D-glutamyl-L-lysine <=> UDPMurNAc(oyl-L-Ala-D-gamma-Glu-L-Lys-D-Ala-D-Ala). ATP + UDP-N-acetylmuramoyl-L-alanyl-gamma-D-glutamyl-L-lysine + D-Alanyl-D-alanine <=> ADP + Orthophosphate + UDPMurNAc(oyl-L-Ala-D-gamma-Glu-L-Lys-D-Ala-D-Ala) (R04573, EC 6.3.2.10). Catalysed by UDP-N-acetylmuramoyl-tripeptide--D-alanyl-D-alanine ligase: murF.
- UDPMurNAc(oyl-L-Ala-D-gamma-Glu-L-Lys-D-Ala-D-Ala) <=> MurAc(oyl-L-Ala-D-gamma-Glu-L-Lys-D-Ala-D-Ala)-diphospho-undecaprenol. UDPMurNAc(oyl-L-Ala-D-gamma-Glu-L-Lys-D-Ala-D-Ala) + di-trans,poly-cis-Undecaprenyl phosphate <=> UMP + MurAc(oyl-L-Ala-D-gamma-Glu-L-Lys-D-Ala-D-Ala)-diphospho-undecaprenol (R05629, EC 2.7.8.13). Catalysed by phospho-N-acetylmuramoyl-pentapeptide-transferase: mraY.
- MurAc(oyl-L-Ala-D-gamma-Glu-L-Lys-D-Ala-D-Ala)-diphospho-undecaprenol <=> Undecaprenyl-diphospho-N-acetylmuramoyl-(N-acetylglucosamine)-L-alanyl-gamma-D-glutamyl-L-lysyl-D-alanyl-D-alanine. MurAc(oyl-L-Ala-D-gamma-Glu-L-Lys-D-Ala-D-Ala)-diphospho-undecaprenol + UDP-N-acetyl-alpha-D-glucosamine <=> Undecaprenyl-diphospho-N-acetylmuramoyl-(N-acetylglucosamine)-L-alanyl-gamma-D-glutamyl-L-lysyl-D-alanyl-D-alanine + UDP (R05662, EC 2.4.1.227). Catalysed by UDP-N-acetylglucosamine--N-acetylmuramyl-(pentapeptide) pyrophosphoryl-undecaprenol N-acetylglucosamine transferase: murG.
- XTP <=> Xanthosine 5'-phosphate. XTP + H2O <=> Xanthosine 5'-phosphate + Diphosphate (R02720, EC 3.6.1.66). Catalysed by XTP/dITP diphosphohydrolase: rdgB.
- Pantetheine <=> Pantetheine 4'-phosphate. ATP + Pantetheine <=> ADP + Pantetheine 4'-phosphate (R02971, EC 2.7.1.33). Catalysed by type I pantothenate kinase: coaA.
- UDP-N-acetylmuramoyl-L-alanine <=> UDP-N-acetylmuramate. ATP + UDP-N-acetylmuramate + L-Alanine <=> ADP + Orthophosphate + UDP-N-acetylmuramoyl-L-alanine (R03193, EC 6.3.2.8). Catalysed by UDP-N-acetylmuramate--alanine ligase: murC (V5P93_005434).
- 4-Trimethylammoniobutanal <=> 4-Trimethylammoniobutanoate. 4-Trimethylammoniobutanal + NAD+ + H2O <=> 4-Trimethylammoniobutanoate + NADH + H+ (R03283, EC 1.2.1.3). Catalysed by aldehyde dehydrogenase (NAD+): V5P93_001394.
- 3-Carboxy-cis,cis-muconate <=> 3,4-Dihydroxybenzoate. 3,4-Dihydroxybenzoate + Oxygen <=> 3-Carboxy-cis,cis-muconate (R01631, EC 1.13.11.3). Catalysed by protocatechuate 3,4-dioxygenase, alpha subunit: pcaG (V5P93_003246); protocatechuate 3,4-dioxygenase, beta subunit: pcaH (V5P93_003247).
- Carbamate <=> Carbamoyl phosphate. ATP + Carbamate <=> ADP + Carbamoyl phosphate (R01395, EC 6.3.5.5). Catalysed by carbamoyl-phosphate synthase large subunit: carB; carbamoyl-phosphate synthase small subunit: carA.
- Hydrogen selenide <=> Selenophosphoric acid. ATP + Hydrogen selenide + H2O <=> AMP + Selenophosphoric acid + Orthophosphate (R03595, EC 2.7.9.3). Catalysed by selenide, water dikinase: selD (V5P93_003526).
- Selenophosphoric acid <=> L-Selenocysteinyl-tRNA(Sec). L-Seryl-tRNA(Sec) + Selenophosphoric acid <=> L-Selenocysteinyl-tRNA(Sec) + Orthophosphate (R08219, EC 2.9.1.1). Catalysed by L-seryl-tRNA(Ser) seleniumtransferase: selA (V5P93_003528).
- Aminoacetone <=> Methylglyoxal. Aminoacetone + H2O + Oxygen <=> Methylglyoxal + Ammonia + Hydrogen peroxide (R02529, EC 1.4.3.21). Catalysed by primary-amine oxidase: V5P93_002517.
- Glutaminyl-tRNA <=> L-Glutamyl-tRNA(Gln). Glutaminyl-tRNA + L-Glutamate + Orthophosphate + ADP <=> L-Glutamyl-tRNA(Gln) + L-Glutamine + ATP + H2O (R03905, EC 6.3.5.7). Catalysed by aspartyl-tRNA(Asn)/glutamyl-tRNA(Gln) amidotransferase subunit A: gatA (V5P93_001692); aspartyl-tRNA(Asn)/glutamyl-tRNA(Gln) amidotransferase subunit B: gatB (V5P93_001694); aspartyl-tRNA(Asn)/glutamyl-tRNA(Gln) amidotransferase subunit C: gatC (V5P93_001691).
- 3-Hydroxyisovaleryl-CoA <=> 3-Methylcrotonyl-CoA. 3-Hydroxyisovaleryl-CoA <=> 3-Methylcrotonyl-CoA + H2O (R04137, EC 4.2.1.17). Catalysed by enoyl-CoA hydratase: V5P93_001639.
- (2S,3S)-3-Hydroxy-2-methylbutanoyl-CoA <=> 2-Methylbut-2-enoyl-CoA. (2S,3S)-3-Hydroxy-2-methylbutanoyl-CoA <=> 2-Methylbut-2-enoyl-CoA + H2O (R04204, EC 4.2.1.17). Catalysed by enoyl-CoA hydratase: V5P93_001639.
- 2-Methylbut-2-enoyl-CoA <=> (S)-2-Methylbutanoyl-CoA. (S)-2-Methylbutanoyl-CoA + Acceptor <=> 2-Methylbut-2-enoyl-CoA + Reduced acceptor (R03172, EC 1.3.8.7). Catalysed by acyl-CoA dehydrogenase: V5P93_006437.
- 5-Hydroxyindoleacetaldehyde <=> 5-Hydroxyindoleacetate. 5-Hydroxyindoleacetaldehyde + NAD+ + H2O <=> 5-Hydroxyindoleacetate + H+ + NADH (R04903, EC 1.2.1.3). Catalysed by aldehyde dehydrogenase (NAD+): V5P93_001394.
- L-Selenocystathionine <=> Selenohomocysteine. L-Selenocystathionine + H2O <=> Selenohomocysteine + Ammonia + Pyruvate (R04941, EC 4.4.1.13). Catalysed by cysteine-S-conjugate beta-lyase: V5P93_004082.
- Selenohomocysteine <=> L-Selenomethionine. Selenohomocysteine + 5-Methyltetrahydropteroyltri-L-glutamate <=> L-Selenomethionine + Tetrahydropteroyltri-L-glutamate (R09365, EC 2.1.1.13, 2.1.1.14). Catalysed by 5-methyltetrahydrofolate--homocysteine methyltransferase: metH; 5-methyltetrahydropteroyltriglutamate--homocysteine methyltransferase: metE.
- L-Selenomethionine <=> Selenomethionyl-tRNA(Met). ATP + L-Selenomethionine + tRNA(Met) <=> AMP + Diphosphate + Selenomethionyl-tRNA(Met) (R04773, EC 6.1.1.10). Catalysed by methionyl-tRNA synthetase: metG (V5P93_000769).
- trans-3-Chloroacrylic acid <=> trans-3-Chloroallyl aldehyde. trans-3-Chloroallyl aldehyde + H2O <=> trans-3-Chloroacrylic acid + 2 H+ (R05237, EC 1.2.1.3). Catalysed by aldehyde dehydrogenase (NAD+): V5P93_001394.
- cis-3-Chloroacrylic acid <=> cis-3-Chloroallyl aldehyde. cis-3-Chloroallyl aldehyde + H2O <=> cis-3-Chloroacrylic acid + 2 H+ (R05238, EC 1.2.1.3). Catalysed by aldehyde dehydrogenase (NAD+): V5P93_001394.
- Chloroacetic acid <=> Chloroacetaldehyde. Chloroacetaldehyde + NAD+ + H2O <=> Chloroacetic acid + NADH + H+ (R05286, EC 1.2.1.3). Catalysed by aldehyde dehydrogenase (NAD+): V5P93_001394.
- 4-Chlorocatechol <=> 5-Chloro-2-hydroxymuconic semialdehyde. 4-Chlorocatechol + Oxygen <=> 5-Chloro-2-hydroxymuconic semialdehyde (R05406, EC 1.13.11.2). Catalysed by catechol 2,3-dioxygenase: V5P93_000417.
- Cobalt-precorrin 3 <=> Cobalt-precorrin 4. Cobalt-precorrin 3 + S-Adenosyl-L-methionine <=> Cobalt-precorrin 4 + S-Adenosyl-L-homocysteine (R05809, EC 2.1.1.131). Catalysed by precorrin-2 C20-methyltransferase / precorrin-3B C17-methyltransferase: cobJ.
- (S)-2-Aminobutanoate <=> 2-Oxobutanoate. (S)-2-Aminobutanoate + 2-Oxoglutarate <=> 2-Oxobutanoate + L-Glutamate (R10991, EC 2.6.1.42). Catalysed by branched-chain amino acid aminotransferase: V5P93_006244.
- (S)-2-Aminobutanoate <=> gamma-L-Glutamyl-L-2-aminobutyrate. ATP + L-Glutamate + (S)-2-Aminobutanoate <=> ADP + Orthophosphate + gamma-L-Glutamyl-L-2-aminobutyrate (R10993, EC 6.3.2.2). Catalysed by glutamate---cysteine ligase: egtA.
- Acyl-[acyl-carrier protein] + Malonyl-[acyl-carrier protein] <=> 3-Oxoacyl-[acyl-carrier protein] + CO2 + Acyl-carrier protein (R02768, EC 2.3.1.179). Catalysed by 3-oxoacyl-[acyl-carrier-protein] synthase II: V5P93_004531.

Other genes on the map
- atpB (V5P93_006181): F-type H+-transporting ATPase subunit a [K02108]
- atpA (V5P93_006177): F-type H+/Na+-transporting ATPase subunit alpha [K02111; EC 7.1.2.2, 7.2.2.1]
- atpD (V5P93_006175): F-type H+/Na+-transporting ATPase subunit beta [K02112; EC 7.1.2.2, 7.2.2.1]
- ctaD (V5P93_001288): cytochrome c oxidase subunit I [K02274; EC 7.1.1.9]
- knm6 (V5P93_001174): zinc D-Ala-D-Ala carboxypeptidase [K07260; EC 3.4.17.14]

Modules complete in this genome
- Valine/isoleucine biosynthesis, pyruvate => valine / 2-oxobutanoate => isoleucine (M00019)
- Serine biosynthesis, glycerate-3P => serine (M00020)
- Cysteine biosynthesis, serine => cysteine (M00021)
- C10-C20 isoprenoid biosynthesis, bacteria (M00364)
- C10-C20 isoprenoid biosynthesis, archaea (M00365)
- Histidine biosynthesis, PRPP => histidine (M00026)
- Ornithine biosynthesis, glutamate => ornithine (M00028)
- De novo purine biosynthesis, PRPP + glutamine => IMP (M00048)
- Adenine ribonucleotide biosynthesis, IMP => ADP,ATP (M00049)
- Ectoine biosynthesis, aspartate => ectoine (M00033)
- beta-Oxidation, acyl-CoA synthesis (M00086)
- NADH:quinone oxidoreductase, prokaryotes (M00144)
- Succinate dehydrogenase, prokaryotes (M00149)
- Citrate cycle, second carbon oxidation, 2-oxoglutarate => oxaloacetate (M00011)
- Glycolysis, core module involving three-carbon compounds (M00002)
- Gluconeogenesis, oxaloacetate => fructose-6P (M00003)
- Pentose phosphate pathway, oxidative phase, glucose-6P => ribulose-5P (M00006)
- Glycolysis (Embden-Meyerhof pathway), glucose => pyruvate (M00001)
- Pantothenate biosynthesis, valine/L-aspartate => pantothenate (M00119)
- Pentose phosphate pathway, non-oxidative phase, fructose-6P => ribose-5P (M00007)
- Entner-Doudoroff pathway, glucose-6P => glyceraldehyde-3P + pyruvate (M00008)
- Proline biosynthesis, glutamate => proline (M00015)
- Lysine biosynthesis, succinyl-DAP pathway, aspartate => lysine (M00016)
- Coenzyme A biosynthesis, pantothenate => CoA (M00120)
- Cobalamin biosynthesis, cobyrinate a,c-diamide => cobalamin (M00122)
- Biotin biosynthesis, pimeloyl-ACP/CoA => biotin (M00123)
- C5 isoprenoid biosynthesis, non-mevalonate pathway (M00096)
- Cytochrome c oxidase, prokaryotes (M00155)
- Glycine cleavage system (M00621)
- Galactose degradation, Leloir pathway, galactose => alpha-D-glucose-1P (M00632)
- UDP-Gal biosynthesis, Gal => UDP-Gal (M00554)
- Isoleucine biosynthesis, threonine => 2-oxobutanoate => isoleucine (M00570)
- F-type ATPase, prokaryotes and chloroplasts (M00157)
- Leucine biosynthesis, 2-oxoisovalerate => 2-oxoisocaproate (M00432)
- Pyruvate oxidation, pyruvate => acetyl-CoA (M00307)
- beta-Oxidation (M00087)
- Phosphatidylethanolamine (PE) biosynthesis, PA => PS => PE (M00093)
- Glycogen biosynthesis, glucose-1P => glycogen/starch (M00854)
- Lipoic acid biosynthesis, plants and bacteria, octanoyl-ACP => dihydrolipoyl-E2/H (M00881)
- Pyrimidine deoxyribonucleotide biosynthesis, UDP => dTTP (M00938)
- Proline metabolism (M00972)
- UDP-GlcNAc biosynthesis, prokaryotes, Fru-6P => UDP-GlcNAc (M00909)
- Pyridoxal phosphate biosynthesis, R5P + glyceraldehyde-3P + glutamine => pyridoxal-P (M00916)
- UDP-MurNAc biosynthesis, Fru-6P => UDP-MurNAc (M00995)
- Ornithine-ammonia cycle (M00978)
- GDP-Man biosynthesis, Fru-6P => GDP-Man (M01000)
